102148.0 (lanl/friendlyNets): Glycine, serine and threonine metabolism
Organism: Solobacterium moorei
16 reactions and 13 genes.
The model file names no subsystems; reactions are grouped by the subsystem or pathway that their identifiers have in BiGG, VMH, KEGG or MetaCyc, so a group may be only a fragment of its pathway.

- ATP + L-Aspartate <-> 4-Phospho-L-aspartate + ADP in the cytosol. ATP:L-aspartate 4-phosphotransferase (EC 2.7.2.4), encoded by WP_118765041.1.
- NADPH + H+ + 4-Phospho-L-aspartate -> NADP + Phosphate + L-Aspartate4-semialdehyde in the cytosol. L-Aspartate-4-semialdehyde:NADP+ oxidoreductase (phosphorylating) (EC 1.2.1.11), encoded by WP_118765042.1.
- L-Homoserine + NAD <-> L-Aspartate4-semialdehyde + NADH + H+ in the cytosol. L-Homoserine:NAD+ oxidoreductase (EC 1.1.1.3), encoded by WP_181978146.1.
- NADP + L-Homoserine <-> NADPH + H+ + L-Aspartate4-semialdehyde in the cytosol. L-Homoserine:NADP+ oxidoreductase (EC 1.1.1.3), encoded by WP_181978146.1.
- Glycerate + ATP -> 3-Phosphoglycerate + ADP + H+ in the cytosol. ATP:(R)-glycerate 3-phosphotransferase (EC 2.7.1.31), encoded by WP_181978098.1.
- ATP + L-Homoserine -> O-Phospho-L-homoserine + ADP + H+ in the cytosol. ATP:L-homoserine O-phosphotransferase (EC 2.7.1.39), encoded by WP_118765038.1.
- H2O + O-Phospho-L-homoserine -> Phosphate + L-Threonine in the cytosol. O-phospho-L-homoserine phosphate-lyase (adding water;L-threonine-forming) (EC 4.2.3.1, 4.2.99.2), encoded by WP_118765039.1.
- L-Threonine <-> Glycine + Acetaldehyde in the cytosol. L-threonine acetaldehyde-lyase (glycine-forming) (EC 4.1.2.5), encoded by WP_118764964.1.
- L-Allothreonine <-> Glycine + Acetaldehyde in the cytosol. L-Allothreonine acetaldehyde-lyase (EC 4.1.2.48, 4.1.2.49, 4.1.2.5), encoded by WP_118764964.1.
- H2O + Glycine + 5-10-Methylenetetrahydrofolate -> L-Serine + Tetrahydrofolate in the cytosol. 5,10-Methylenetetrahydrofolate:glycine hydroxymethyltransferase (EC 2.1.2.1), no gene assigned.
- L-Serine -> NH3 + Pyruvate in the cytosol. L-serine ammonia-lyase (EC 4.2.1.13, 4.3.1.17, 4.3.1.19), encoded by WP_259306511.1 and WP_259306511.1.
- Glycine + H+ + Succinyl-CoA -> CoA + CO2 + 5-Aminolevulinate in the cytosol. Succinyl-CoA:glycine C-succinyl-transferase(decarboxylating) (EC 2.3.1.37), no gene assigned.
- phosphoserine + H2O -> Phosphate + L-Serine in the cytosol. O-phospho-L-serine phosphohydrolase (EC 3.1.3.3), encoded by WP_006525238.1 or WP_118765371.1.
- NAD + Choline <-> Betaine aldehyde + NADH + H+ in the cytosol. choline dehydrogenase (EC 1.1.1.1), encoded by WP_118764233.1 or WP_118764568.1 or WP_181978103.1.
- BET + Homocysteine -> L-Methionine + Dimethylglycine in the cytosol. Trimethylaminoacetate:L-homosysteine S-methyltransferase (EC 2.1.1.5), no gene assigned.
- S-Adenosyl-homocysteine + H+ + Sarcosine -> S-Adenosyl-L-methionine + Glycine in the cytosol. S-Adenosyl-L-methionine:glycine N-methyltransferase (EC 2.1.1.156, 2.1.1.162, 2.1.1.20), no gene assigned.